Organism: Saccharomyces cerevisiae
Category: Metabolite Pathway / Metabolic

Summary
The biosynthesis of cardiolipin (CL) begins in the endoplasmic reticulum. Glycerone phosphate interacts with an NADPH resulting in the release of NADP and glycerol 3-phosphate. Glycerol 3-phosphate reacts with glycerol-3-phosphate O-acyltransferase resulting in the release of 1-acyl-sn-glycerol 3-phosphate (lysophosphatidic acid or LysoPA). The resulting compound reacts with an acyl-CoA via lysophosphatidate acyltransferase, resulting in the release of a phosphatidic acid (PA or 1,2-diacyl-sn-glycerol 3-phosphate). Phosphatidic acid is transported to the mitochondrial outer membrane. Once in, it gets transported into the mitochondrial inner membrane. The phosphatidic acid reacts with cytidine triphosphate through a phosphatidate cytidyltransferase resulting in the release of a CDP-diacylglycerol (CDP-DG). The resulting compound reacts with a glycerol 3-phosphate through a CDP-diacylglycerol-glycerol-3-phosphate 3-phosphatidyltransferase resulting in the release of cytidine monophosphate and phosphatidylglycerophosphate (PGP). PGP reacts with phosphatidylglycerophosphatase GEP4 resulting in the release of phosphatidylglycerol (PG). PG reacts with a CDP-DG through a cardiolipin synthase resulting in the release of CL and cytidine monophosphate. Cardiolipin remodelling begins with the removal of an acyl chain to form 1-monolysocardiolipin (1-MLCL) via the lipase Cld1p. This is followed by the enzyme Taz1p transferring an acyl chain from a phospholipid (e.g. phosphatidylcholine) to reform cardiolipin.

Proteins
Glycerol-3-phosphate O-acyltransferase 2 (GPT2, P36148); Glycerol-3-phosphate O-acyltransferase 1 (SCT1, P32784); acyl-CoA:lyso-phospholipid acyltransferase (ALE1, Q08548); Probable 1-acyl-sn-glycerol-3-phosphate acyltransferase (SLC1, P33333); Lipase 4 (TGL4, P36165); Lysophosphatidic acid:oleoyl-CoA acyltransferase 1 (LOA1, Q06508); Lipase 5 (TGL5, Q12043); CDP-diacylglycerol--glycerol-3-phosphate 3-phosphatidyltransferase (PGS1, P25578); Phosphatidate cytidylyltransferase, mitochondrial (TAM41, P53230); Phosphatidylglycerophosphatase GEP4, mitochondrial (GEP4, P38812); Protein UPS1, mitochondrial (UPS1, Q05776); Mitochondrial distribution and morphology protein 34 (MDM34, P53083); Phosphatidate cytidylyltransferase (CDS1, P38221); Mitochondrial distribution and morphology protein 35 (MDM35, O60200); Maintenance of mitochondrial morphology protein 1 (MMM1, P41800); Mitochondrial distribution and morphology protein 10 (MDM10, P18409); Mitochondrial distribution and morphology protein 12 (MDM12, Q92328); Cardiolipin synthase (CMP-forming) (CRD1, Q07560); lipase Cldp1 (CENPK1137D_3078, N1P9W4); transacylase Taz1p (CENPK1137D_1833, N1NWI7)

Metabolites
(2E)-Hexadecenoyl-CoA; 1-MLCL(0:0/14:1(9Z)/14:1(9Z)/16:0); 1-palmitoylglycerol 3-phosphate; 2-MLCL(14:1(9Z)/14:1(9Z)/16:0/0:0); CDP-DG(14:1(9Z)/14:1(9Z)); CDP-DG(16:0/16:1(11Z)); CL(14:1(9Z)/14:1(9Z)/16:0/16:1(11Z)); Coenzyme A; Cytidine monophosphate; Cytidine triphosphate; Glycerol 3-phosphate; Glycerone phosphate; Hydrogen Ion; NADP; NADPH; PA(14:1(9Z)/14:1(9Z)); PG(16:0/16:0); PGP(16:0/16:0); Palmityl-CoA; Phosphate; Pyrophosphate; Water

Steps
1. Hydrogen Ion + Glycerone phosphate + NADPH => NADP + Glycerol 3-phosphate
2. (2E)-Hexadecenoyl-CoA + Glycerol 3-phosphate => Coenzyme A + 1-palmitoylglycerol 3-phosphate; catalysed by Glycerol-3-phosphate O-acyltransferase (GPT2, SCT1)
3. Palmityl-CoA + 1-palmitoylglycerol 3-phosphate => Coenzyme A + PA(14:1(9Z)/14:1(9Z)); catalysed by oleoyl-CoA: lysophosphatidate acyltransferase (LOA1, ALE1, TGL4, SLC1, TGL5)
4. Transport: PA(14:1(9Z)/14:1(9Z)) [Mitochondrial Outer Membrane] => PA(14:1(9Z)/14:1(9Z)) [Inner Membrane]; transporter: Ups1/Mdm35p heterodimer (UPS1, MDM35)
5. Transport: PA(14:1(9Z)/14:1(9Z)) [Endoplasmic Reticulum] => PA(14:1(9Z)/14:1(9Z)) [Mitochondrial Outer Membrane]; transporter: ERMES COMPLEX (MMM1, MDM12, MDM10, MDM34)
6. Cytidine triphosphate + Hydrogen Ion + PA(14:1(9Z)/14:1(9Z)) => CDP-DG(14:1(9Z)/14:1(9Z)) + Pyrophosphate; catalysed by Phosphatidate cytidylyltransferase (CDS1, TAM41); EC 2.7.7.41
7. CDP-DG(14:1(9Z)/14:1(9Z)) + Glycerol 3-phosphate => Cytidine monophosphate + PGP(16:0/16:0) + Hydrogen Ion; catalysed by CDP-diacylglycerol--glycerol-3-phosphate 3-phosphatidyltransferase (PGS1); EC 2.7.8.5
8. Water + PGP(16:0/16:0) => PG(16:0/16:0) + Phosphate; catalysed by Phosphatidylglycerophosphatase GEP4, mitochondrial (GEP4); EC 3.1.3.27
9. PG(16:0/16:0) + CDP-DG(16:0/16:1(11Z)) => Cytidine monophosphate + CL(14:1(9Z)/14:1(9Z)/16:0/16:1(11Z)) + Hydrogen Ion; catalysed by Cardiolipin synthase (CMP-forming) (CRD1); EC 2.7.8.41
10. CL(14:1(9Z)/14:1(9Z)/16:0/16:1(11Z)) => CL(14:1(9Z)/14:1(9Z)/16:0/16:1(11Z)) (the change is not specified)
11. CL(14:1(9Z)/14:1(9Z)/16:0/16:1(11Z)) => 1-MLCL(0:0/14:1(9Z)/14:1(9Z)/16:0); catalysed by lipase Cldp1 (CENPK1137D_3078)
12. 1-MLCL(0:0/14:1(9Z)/14:1(9Z)/16:0) => 2-MLCL(14:1(9Z)/14:1(9Z)/16:0/0:0)
13. 2-MLCL(14:1(9Z)/14:1(9Z)/16:0/0:0) => 2-MLCL(14:1(9Z)/14:1(9Z)/16:0/0:0) (the change is not specified)
14. 2-MLCL(14:1(9Z)/14:1(9Z)/16:0/0:0) => CL(14:1(9Z)/14:1(9Z)/16:0/16:1(11Z)); catalysed by transacylase Taz1p (CENPK1137D_1833)

References
PMID 8196651, PMID 7961476, PMID 15210723, PMID 7476212, PMID 8789261, PMID 9169874, PMID 11544256, PMID 8196765, PMID 24374639, PMID 7608137, PMID 1332308, PMID 8972579, PMID 8203164

Pathway: Cardiolipin Biosynthesis CL(14:1(9Z)/14:1(9Z)/16:0/16:1(11Z)) (SMP0009731, PW010589)